Cardiolipin Biosynthesis CL(20:2(11Z,14Z)/22:6(4Z,7Z,10Z,13Z,16Z,19Z)/20:5(5Z,8Z,11Z,14Z,17Z)/18:2(9Z,12Z)) (SMP0343416)

Organism: Mus musculus
Category: Metabolite Pathway / Metabolic

Description
Cardiolipin (CL) is an important component of the inner mitochondrial membrane where it constitutes about 20% of the total lipid composition. It is essential for the optimal function of numerous enzymes that are involved in mitochondrial energy metabolism (Wikipedia). Cardiolipin biosynthesis occurs mainly in the mitochondria, but there also exists an alternative synthesis route for CDP-diacylglycerol that takes place in the endoplasmic reticulum. This second route may supplement this pathway. All membrane-localized enzymes are coloured dark green in the image. First, dihydroxyacetone phosphate (or glycerone phosphate) from glycolysis is used by the cytosolic enzyme glycerol-3-phosphate dehydrogenase [NAD(+)] to synthesize sn-glycerol 3-phosphate. Second, the mitochondrial outer membrane enzyme glycerol-3-phosphate acyltransferase esterifies an acyl-group to the sn-1 position of sn-glycerol 3-phosphate to form 1-acyl-sn-glycerol 3-phosphate (lysophosphatidic acid or LPA). Third, the enzyme 1-acyl-sn-glycerol-3-phosphate acyltransferase converts LPA into phosphatidic acid (PA or 1,2-diacyl-sn-glycerol 3-phosphate) by esterifying an acyl-group to the sn-2 position of the glycerol backbone. PA is then transferred to the inner mitochondrial membrane to continue cardiolipin synthesis. Fourth, magnesium-dependent phosphatidate cytidylyltransferase catalyzes the conversion of PA into CDP-diacylglycerol. Fifth, CDP-diacylglycerol--glycerol-3-phosphate 3-phosphatidyltransferase synthesizes phosphatidylglycerophosphate (PGP). Sixth, phosphatidylglycerophosphatase and protein-tyrosine phosphatase dephosphorylates PGP to form phosphatidylglycerol (PG). Last, cardiolipin synthase catalyzes the synthesis of cardiolipin by transferring a phosphatidyl group from a second CDP-diacylglycerol to PG. It requires a divalent metal cation cofactor.

Reactions among these elements
1. Dihydroxyacetone phosphate + NADH => Glycerol 3-phosphate + NAD; enzyme: Glycerol-3-phosphate dehydrogenase [NAD(+)], cytoplasmic (Gpd1)
2. Eicosadienoyl-CoA + Glycerol 3-phosphate => Coenzyme A + LysoPA(20:2(11Z,14Z)/0:0); enzyme: Glycerol-3-phosphate acyltransferase (Gpam)
3. LysoPA(20:2(11Z,14Z)/0:0) + Docosahexaenoyl-CoA => Coenzyme A + PA(20:2(11Z,14Z)/22:6(4Z,7Z,10Z,13Z,16Z,19Z)); enzyme: 1-Acyl-sn-glycerol-3-phosphate acyltransferase epsilon

Proteins
Glycerol-3-phosphate dehydrogenase [NAD(+)], cytoplasmic (Gpd1, P13707); Glycerol-3-phosphate dehydrogenase [NAD(+)], cytoplasmic (Gpd1, Q5DTS5); 1-Acyl-sn-glycerol-3-phosphate acyltransferase epsilon (Agpat5, Q9D1E8); 1-acyl-sn-glycerol-3-phosphate acyltransferase epsilon (Agpat5, Q8CGN6); Phosphatidate cytidylyltransferase 2 (Cds2, Q99L43); Phosphatidate cytidylyltransferase 2 (Cds2, Q6NSU1); CDP-diacylglycerol--glycerol-3-phosphate 3-phosphatidyltransferase, mitochondrial (Pgs1, Q8BHF7); CDP-diacylglycerol--glycerol-3-phosphate 3-phosphatidyltransferase, mitochondrial (Pgs1, Q8R4R7); Phosphatidylglycerophosphatase and protein-tyrosine phosphatase 1 (Ptpmt1, Q66GT5); Phosphatidylglycerophosphatase and protein-tyrosine phosphatase 1 (Ptpmt1, Q9D622); Glycerol-3-phosphate acyltransferase; Cardiolipin synthase

Genes in the diagram
Gpam, Crls1

Metabolites
Coenzyme A; Cytidine monophosphate; Cytidine triphosphate; Dihydroxyacetone phosphate; Docosahexaenoyl-CoA; Eicosadienoyl-CoA; Glycerol 3-phosphate; Hydrogen Ion; LysoPA(20:2(11Z,14Z)/0:0); NAD; NADH; PA(20:2(11Z,14Z)/22:6(4Z,7Z,10Z,13Z,16Z,19Z)); PG(16:0/16:0); Phosphate; Pyrophosphate; Water

References
PMID 3027100, PMID 3755721, PMID 3015943, PMID 1721057, PMID 16682971, PMID 16141072